Purine synthesis in Fusobacterium nucleatum subsp animalis OT 420
Subsystem of AGORA2 Fusobacterium nucleatum subsp animalis OT 420, a genome-scale metabolic model of Fusobacterium nucleatum subsp animalis OT 420, version 2.01. It holds 11 reactions and 9 genes.

1. adenylsuccinate lyase, EC 4.3.2.2
   N6-(1,2-Dicarboxyethyl)-AMP <-> AMP + Fumarate  (cytosol)
   Genes: NG73_RS07015

2. adenylosuccinate lyase, EC 4.3.2.2
   (S)-2-[5-Amino-1-(5-phospho-D-ribosyl)imidazole-4-carboxamido]succinate <-> 5-Amino-1-(5-Phospho-D-ribosyl)imidazole-4-carboxamide + Fumarate  (cytosol)
   Genes: NG73_RS07015

3. Phosphoribosylaminoimidazolecarboxamide Formyltransferase, EC 2.1.2.3
   10-Formyltetrahydrofolate + 5-Amino-1-(5-Phospho-D-ribosyl)imidazole-4-carboxamide <-> 5-Formamido-1-(5-phospho-D-ribosyl)imidazole-4-carboxamide + 5,6,7,8-Tetrahydrofolate  (cytosol)
   Genes: 999414.3.521_12.peg

4. IMP Cyclohydrolase, EC 2.1.2.3, 3.5.4.10
   H2O + IMP <-> 5-Formamido-1-(5-phospho-D-ribosyl)imidazole-4-carboxamide  (cytosol)
   Genes: 999414.3.521_12.peg

5. Glutamine Phosphoribosyldiphosphate Amidotransferase, EC 2.4.2.14
   L-glutamine + H2O + 5-Phospho-alpha-D-ribose 1-diphosphate -> L-glutamate + Diphosphate + 5-Phospho-beta-D-ribosylamine  (cytosol)
   Genes: 999414.3.525.peg

6. phosphoribosylglycinamide synthetase, EC 6.3.4.13
   ATP + Glycine + 5-Phospho-beta-D-ribosylamine -> ADP + N1-(5-Phospho-D-ribosyl)glycinamide + H+ + phosphate  (cytosol)
   Genes: 999414.3.520.peg or 999414.3.528_5_6.peg

7. phosphoribosylglycinamide formyltransferase, irreversible, EC 2.1.2.2
   10-Formyltetrahydrofolate + N1-(5-Phospho-D-ribosyl)glycinamide -> N2-Formyl-N1-(5-phospho-D-ribosyl)glycinamide + H+ + 5,6,7,8-Tetrahydrofolate  (cytosol)
   Genes: 999414.3.523_3.peg

8. Phosphoribosylformylglycinamidine Synthase, EC 6.3.5.3
   ATP + N2-Formyl-N1-(5-phospho-D-ribosyl)glycinamide + L-glutamine + H2O -> ADP + 2-(Formamido)-N1-(5-phospho-D-ribosyl)acetamidine + L-glutamate + H+ + phosphate  (cytosol)
   Genes: 999414.3.528_5_6.peg or 999414.3.528_5_6.peg

9. phosphoribosylaminoimidazole synthase, EC 6.3.3.1
   ATP + 2-(Formamido)-N1-(5-phospho-D-ribosyl)acetamidine -> ADP + 5-amino-1-(5-phospho-D-ribosyl)imidazole + 2 H+ + phosphate  (cytosol)
   Genes: 999414.3.524_8.peg

10. Phosphoribosylaminoimidazole carboxylase, EC 4.1.1.21
   5-amino-1-(5-phospho-D-ribosyl)imidazole + ATP + Bicarbonate -> 5-amino-1-(5-phospho-D-ribosyl)imidazole-4-carboxylate + ADP + H+ + phosphate  (cytosol)
   Genes: 999414.3.527_22.peg

11. phosphoribosylaminoimidazolesuccinocarboxamide synthase, EC 6.3.2.6
   5-amino-1-(5-phospho-D-ribosyl)imidazole-4-carboxylate + L-aspartate + ATP -> (S)-2-[5-Amino-1-(5-phospho-D-ribosyl)imidazole-4-carboxamido]succinate + ADP + H+ + phosphate  (cytosol)
   Genes: 999414.3.526_10.peg

Genes: NG73_RS07015, 999414.3.521_12.peg, 999414.3.527_22.peg, 999414.3.523_3.peg, 999414.3.525.peg, 999414.3.520.peg, 999414.3.528_5_6.peg, 999414.3.524_8.peg, 999414.3.526_10.peg